One subsystem of ModelinRefCondition_lipidAds_c (bgoli/cbmpy-dev), a genome-scale metabolic model of an organism or community that the file does not name: 19 reactions.
The model file names no subsystems; reactions are grouped by the subsystem or pathway that their identifiers have in BiGG, VMH, KEGG or MetaCyc, so a group may be only a fragment of its pathway.

reaction | equation | compartment | EC | gene rule | PMID
tyrosine transaminase | 2-Oxoglutarate + L-Tyrosine <=> 3-(4-Hydroxyphenyl)pyruvate + L-Glutamate | cytosol | 2.6.1.1, 2.6.1.5, 2.6.1.57 | - | -
phenylalanine transaminase | 2-Oxoglutarate + L-Phenylalanine <=> L-Glutamate + Phenylpyruvate | cytosol | 2.6.1.1, 2.6.1.5, 2.6.1.57 | - | -
shikimate kinase | ATP + Shikimate => ADP + H+ + Shikimate 5-phosphate | cytosol | 2.7.1.71 | - | -
chorismate synthase | 5-O-(1-Carboxyvinyl)-3-phosphoshikimate => Phosphate + chorismate | cytosol | 4.2.3.5 | - | -
anthranilate synthase | L-Glutamine + chorismate => H+ + L-Glutamate + Pyruvate + Anthranilate | cytosol | 4.1.3.27 | - | -
anthranilate phosphoribosyltransferase | 5-Phospho-alpha-D-ribose 1-diphosphate + Anthranilate => Diphosphate + N-(5-Phospho-D-ribosyl)anthranilate | cytosol | 2.4.2.18 | - | -
phosphoribosylanthranilate isomerase (irreversible) | N-(5-Phospho-D-ribosyl)anthranilate => 1-(2-Carboxyphenylamino)-1-deoxy-D-ribulose 5-phosphate | cytosol | 5.3.1.24 | - | -
indole-3-glycerol-phosphate synthase | H+ + 1-(2-Carboxyphenylamino)-1-deoxy-D-ribulose 5-phosphate => CO2 + H2O + C'-(3-Indolyl)-glycerol 3-phosphate | cytosol | 4.1.1.48 | - | -
Tryptophan synthase (indoleglycerol phosphate) | C'-(3-Indolyl)-glycerol 3-phosphate => Glyceraldehyde 3-phosphate + Indole | cytosol | 4.1.2.8, 4.2.1.20 | - | -
Tryptophan synthase (indole) | Indole + L-Serine <=> L-Tryptophan + H2O | cytosol | 4.2.1.122, 4.2.1.20 | - | -
tryptophan synthase (indoleglycerol phosphate) | L-Serine + C'-(3-Indolyl)-glycerol 3-phosphate => H2O + Glyceraldehyde 3-phosphate + L-Tryptophan | cytosol | 4.2.1.20 | - | -
chorismate mutase | chorismate => Prephenate | cytosol | 5.4.99.5 | - | -
prephenate dehydratase | H+ + Prephenate => CO2 + H2O + Phenylpyruvate | cytosol | 4.2.1.51, 4.2.1.91 | - | -
prephenate dehydrogenase | NAD+ + Prephenate => NADH + 3-(4-Hydroxyphenyl)pyruvate + CO2 | cytosol | 1.3.1.12 | - | -
amidase | H2O + Indole-3-acetamide => Ammonium + Indole-3-acetate | cytosol | 3.5.1.4 | - | -
amidase | H2O + 2-Phenylacetamide => Ammonium + Phenylacetic acid | cytosol | 3.5.1.11, 3.5.1.4 | - | -
3-deoxy-D-arabino-heptulosonate 7-phosphate synthetase | H2O + D-Erythrose 4-phosphate + Phosphoenolpyruvate => Phosphate + 2-Dehydro-3-deoxy-D-arabino-heptonate 7-phosphate | cytosol | 2.5.1.54 | - | -
3-dehydroquinate synthase | 2-Dehydro-3-deoxy-D-arabino-heptonate 7-phosphate => Phosphate + 3-Dehydroquinate | cytosol | 4.2.3.4 | - | -
3-dehydroquinate dehydratase, irreversible | 3-Dehydroquinate => H2O + 3-Dehydroshikimate | cytosol | 4.2.1.10 | - | -

Subsystem: Tyrosine, Tryptophan, and Phenylalanine Metabolism